One subsystem of Gut microbiome atlas model msp_0312, a genome-scale metabolic model of Firmicutes bacterium CAG:110 (metagenomic species pangenome msp_0312): 29 reactions.
The model file names no subsystems; reactions are grouped by the subsystem or pathway that their identifiers have in BiGG, VMH, KEGG or MetaCyc, so a group may be only a fragment of its pathway.

reaction | equation | compartment | EC | gene rule | PMID
Acetyl-CoA:carbon-dioxide ligase (ADP-forming) | ATP + Acetyl-CoA + H2CO3 <-> ADP + Phosphate + H+ + Malonyl-CoA | cytosol | 6.4.1.2 | - | -
Palmitate:CoA ligase (AMP-forming) | ATP + CoA + H+ + Palmitate -> PPi + AMP + Palmitoyl-CoA | cytosol | 6.2.1.3 | - | -
(3R)-3-Hydroxybutanoyl-[acyl-carrier-protein] hydro-lyase | (R)-3-Hydroxybutanoyl-[acyl-carrier protein] <-> H2O + But-2-enoyl-[acyl-carrier protein] | cytosol | 4.2.1.58 | - | -
Butyryl-[acyl-carrier protein]:malonyl-CoA | NADH + H+ + But-2-enoyl-[acyl-carrier protein] -> NAD + Butyryl-ACP | cytosol | 1.3.1.9, 2.3.1.86 | - | -
(3R)-3-Hydroxypalmitoyl-[acyl-carrier-protein]:NADP+ oxidoreductase | NADPH + H+ + 3-oxohexadecanoyl-acp -> NADP + R-3-hydroxypalmitoyl-acyl-carrierprotein- | cytosol | 1.1.1.100, 2.3.1.85, 2.3.1.86 | - | -
(3R)-3-Hydroxypalmitoyl-[acyl-carrier-protein] hydro-lyase | R-3-hydroxypalmitoyl-acyl-carrierprotein- <-> H2O + (2E)-Hexadecenoyl-[acp] | cytosol | 2.3.1.85, 2.3.1.86, 4.2.1.61 | - | -
Hexadecanoyl-[acyl-carrier protein]:malonyl-CoA | NADH + H+ + (2E)-Hexadecenoyl-[acp] -> NAD + hexadecanoyl-acp | cytosol | 1.3.1.9, 2.3.1.86 | - | -
(3R)-3-Hydroxyhexanoyl-[acyl-carrier-protein]:NADP+ oxidoreductase | NADPH + H+ + 3-Oxohexanoyl-[acp] -> NADP + D-3-Hydroxyhexanoyl-[acp] | cytosol | 1.1.1.100, 2.3.1.85, 2.3.1.86 | - | -
(3R)-3-Hydroxybutanoyl-[acyl-carrier-protein] hydro-lyase | D-3-Hydroxyhexanoyl-[acp] <-> H2O + (2E)-Hexenoyl-[acp] | cytosol | 2.3.1.85, 2.3.1.86, 4.2.1.58 | - | -
Hexanoyl-[acyl-carrier protein]:malonyl-CoA | NADH + H+ + (2E)-Hexenoyl-[acp] -> NAD + Hexanoyl-ACP | cytosol | 1.3.1.9, 2.3.1.86 | - | -
(3R)-3-Hydroxydecanoyl-[acyl-carrier-protein]:NADP+ oxidoreductase | NADPH + H+ + 3-oxodecanoyl-acp -> NADP + (R)-3-Hydroxydecanoyl-[acyl-carrier protein] | cytosol | 1.1.1.100, 2.3.1.85, 2.3.1.86 | - | -
(3R)-3-Hydroxybutanoyl-[acyl-carrier-protein] hydro-lyase | (R)-3-Hydroxydecanoyl-[acyl-carrier protein] <-> H2O + (2E)-Decenoyl-[acp] | cytosol | 2.3.1.85, 2.3.1.86, 4.2.1.58, 4.2.1.60, 4.2.1.61 | - | -
Decanoyl-[acyl-carrier protein]:malonyl-CoA | NADH + H+ + (2E)-Decenoyl-[acp] -> NAD + Decanoyl-ACP | cytosol | 1.3.1.9, 2.3.1.86 | - | -
fatty-acyl-ACP hydrolase | H2O + Decanoyl-ACP -> H+ + Decanoate + ACP | cytosol | 3.1.2.14, 3.1.2.- | - | -
(3R)-3-Hydroxybutanoyl-[acyl-carrier protein]:NADP+ oxidoreductase | NADP + (R)-3-Hydroxybutanoyl-[acyl-carrier protein] <-> NADPH + H+ + Acetoacetyl-ACP | cytosol | 1.1.1.100, 2.3.1.85, 2.3.1.86 | - | -
(3R)-3-Hydroxydodecanoyl-[acyl-carrier-protein]:NADP+ oxidoreductase | NADPH + H+ + 3-oxododecanoyl-acp -> NADP + D-3-Hydroxydodecanoyl-[acp] | cytosol | 1.1.1.100, 2.3.1.85, 2.3.1.86 | - | -
(3R)-3-Hydroxybutanoyl-[acyl-carrier-protein] hydro-lyase | D-3-Hydroxydodecanoyl-[acp] <-> H2O + (2E)-Dodecenoyl-[acp] | cytosol | 2.3.1.85, 2.3.1.86, 4.2.1.58, 4.2.1.60, 4.2.1.61 | - | -
Dodecanoyl-[acyl-carrier protein]:malonyl-CoA | NADH + H+ + (2E)-Dodecenoyl-[acp] -> NAD + Dodecanoyl-ACP | cytosol | 1.3.1.9, 2.3.1.86 | - | -
Dodecanoyl-[acyl-carrier-protein] hydrolase | H2O + Dodecanoyl-ACP -> H+ + ddca + ACP | cytosol | 3.1.2.21, 3.1.2.14 | - | -
(3R)-3-Hydroxyoctanoyl-[acyl-carrier-protein]:NADP+ oxidoreductase | NADPH + H+ + 3-oxooctanoyl-acp -> NADP + (R)-3-Hydroxyoctanoyl-[acyl-carrier protein] | cytosol | 1.1.1.100, 2.3.1.85, 2.3.1.86 | - | -
(3R)-3-Hydroxybutanoyl-[acyl-carrier-protein] hydro-lyase | (R)-3-Hydroxyoctanoyl-[acyl-carrier protein] <-> H2O + (2E)-Octenoyl-[acp] | cytosol | 2.3.1.85, 2.3.1.86, 4.2.1.58, 4.2.1.59, 4.2.1.61 | - | -
Octanoyl-[acyl-carrier protein]:malonyl-CoA | NADH + H+ + (2E)-Octenoyl-[acp] -> NAD + Octanoyl-ACP | cytosol | 1.3.1.9, 2.3.1.86 | - | -
fatty-acyl-ACP hydrolase | H2O + Octanoyl-ACP -> H+ + octanoate + ACP | cytosol | 3.1.2.14, 3.1.2.- | - | -
(3R)-3-Hydroxytetradecanoyl-[acyl-carrier-protein]:NADP+ | NADPH + H+ + 3-oxotetradecanoyl-acp -> NADP + HMA | cytosol | 1.1.1.100, 2.3.1.85, 2.3.1.86 | - | -
(3R)-3-Hydroxypalmitoyl-[acyl-carrier-protein] hydro-lyase | HMA <-> H2O + (2E)-Tetradecenoyl-[acp] | cytosol | 2.3.1.85, 2.3.1.86, 4.2.1.61 | - | -
Tetradecanoyl-[acyl-carrier protein]:malonyl-CoA | NADH + H+ + (2E)-Tetradecenoyl-[acp] -> NAD + Myristoyl-ACP | cytosol | 1.3.1.9, 2.3.1.86 | - | -
3oxoacyl-acp reductase (c18:0) | NADPH + H+ + 3-Oxostearoyl-[acp] -> NADP + 3-Hydroxystearoyl-[acp] | cytosol | 1.1.1.100 | - | -
3hydroxyacyl-acp dehydratase (c18:0) | H2O + (2E)-Octadecenoyl-[acp] -> 3-Hydroxystearoyl-[acp] | cytosol | 4.2.1.- | - | -
rxn07579 | NADH + H+ + (2E)-Octadecenoyl-[acp] -> NAD + Stearoyl-[acyl-carrier protein] | cytosol | 1.3.1.- | - | -

Subsystem: Fatty acid biosynthesis